MegaModel for ASV00082;seqs=402005;samples=650 from 1 members (ModelSEED/MicrobiomeNotebooks): Reactions with no subsystem
Organism: an organism or community that the file does not name
6 reactions and 9 genes.

1. O-Acetyl-L-homoserine acetate-lyase, EC 2.5.1.49
   Reduced thioredoxin + thiosulfate(2-) + O-Acetyl-L-homoserine ⇌ Sulfite + Oxidized thioredoxin + Acetate + H+ + L-homocysteine  (cytosol)
   Genes: BN3261_RS11520 or BN3261_RS12215 or BN3261_RS13130

2. 4-carboxymuconolactone decarboxylase, EC 4.1.1.44
   2-Carboxy-2,5-dihydro-5-oxofuran-2-acetate + H+ → 5-Oxo-4,5-dihydrofuran-2-acetate + CO2  (cytosol)
   Genes: BN3261_RS13605

3. Stearoyl-glycerol-3-phosphate O-acyltransferase
   Glycerol 3-phosphate + Stearoyl-CoA (n-C18:0CoA) → 1-octadecanoyl-sn-glycerol 3-phosphate + CoA  (cytosol)
   Genes: BN3261_RS07505 and BN3261_RS07855

4. ATP:(R)-Glycerate 3-Phosphotransferase Ec:2.7.1.31
   D-glycerate + ATP → 3-Phospho-D-glycerate + ADP + H+  (cytosol)
   Genes: BN3261_RS09950 or BN3261_RS10715

5. Formamidopyrimidine Nucleoside Triphosphate 7, 8-8, 9-Dihydrolase, EC 3.5.4.16
   Formamidopyrimidine nucleoside triphosphate + H2O → 2,5-Diaminopyrimidine nucleoside triphosphate + Formate + H+  (cytosol)
   Genes: BN3261_RS06000

6. bio1
   0.0079397 10-Formyltetrahydrofolate + 0.0079397 2-Demethylmenaquinone 8 + 0.0079397 5-Methyltetrahydrofolate + 0.0079397 acyl carrier protein + 0.0018061 Peptidoglycan polymer (n subunits) + 0.0079397 Adenosylcobalamin + 0.0018061 Anteisoheptadecanoyllipoteichoic acid (n=24), linked, unsubstituted + 0.0018061 Anteisoheptadecanoyllipoteichoic acid (n=24), linked, N-acetyl-D-glucosamine + 0.0018061 Anteisoheptadecanoyllipoteichoic acid (n=24), linked, D-alanine substituted + 0.0018061 Anteisoheptadecanoyllipoteichoic acid (n=24), linked, glucose substituted + 0.26756 L-alanine + 0.0079397 S-Adenosyl-L-methionine + 0.1934 L-arginine + 0.14833 L-asparagine + 0.14833 L-aspartate + 41.2914 ATP + 0.0079397 calcium(2+) + 0.0079397 Chloride + 0.0085871 cardiolipin (tetraoctadecanoyl, n-C18:0) + 0.0085871 cardiolipin (14-methyl-hexadecanoyl, anteiso-C17) + 0.0085871 cardiolipin (15-methyl-hexadecanoyl, iso-C17) + 0.0079397 CoA + 0.0079397 Co2+ + 0.026124 CTP + 0.0079397 Cu2+ + 0.056954 L-cysteine + 0.01505 dATP + 0.011825 dCTP + 0.011825 dGTP + DNA replication + 0.01505 dTTP + 0.0079397 FAD + 0.0079397 Fe2+ + 0.0079397 Fe3+ + 0.261 L-glutamine + 0.261 L-glutamate + 0.40933 Glycine + 0.0018061 glycerol teichoic acid (n=45), linked, unsubstituted + 0.0018061 glycerol teichoic acid (n=45), linked, D-ala substituted + 0.0018061 glycerol teichoic acid (n=45), linked, glucose substituted + 0.0079397 Reduced glutathione + 0.042403 GTP + 41.257 H+ + 0.081948 L-histidine + 0.0018061 Isoheptadecanoyllipoteichoic acid (n=24), linked, unsubstituted + 0.0018061 Isoheptadecanoyllipoteichoic acid (n=24), linked, N-acetyl-D-glucosamine + 0.0018061 Isoheptadecanoyllipoteichoic acid (n=24), linked, D-alanine substituted + 0.0018061 Isoheptadecanoyllipoteichoic acid (n=24), linked, glucose substituted + 0.27043 L-isoleucine + 0.0079397 potassium + 0.34746 L-leucine + 0.3237 L-lysine + 0.1135 L-methionine + 0.0079397 magnesium + 0.0079397 Mn2+ + 0.0079397 Menaquinone 8 + 0.0079397 NAD+ + 0.0079397 NADP+ + 0.0085871 phosphatidylethanolamine (dioctadecanoyl, n-C18:0) + 0.0085871 Phosphatidylethanolamine (14-methyl-hexadecanoyl, anteiso-C17) + 0.0085871 Phosphatidylethanolamine (15-methyl-hexadecanoyl, iso-C17) + 0.0085871 Phosphatidylglycerol (dioctadecanoyl, n-C18:0) + 0.0085871 Phosphatidylglycerol (14-methyl-hexadecanoyl, anteiso-C17) + 0.0085871 Phosphatidylglycerol (15-methyl-hexadecanoyl, iso-C17) + 0.17619 L-phenylalanine + 0.0079397 Protoheme + 0.16103 L-proline + Protein biosynthesis + 0.0079397 Putrescine + 0.0079397 Pyridoxal 5-phosphate + 0.0079397 Ubiquinone-8 + 0.0079397 Riboflavin + RNA transcription + 0.21675 L-serine + 0.0079397 Siroheme + 0.0079397 sulfate + 0.0079397 Spermidine + 0.0018061 Stearoyllipoteichoic acid (n=24), linked, unsubstituted + 0.0018061 Stearoyllipoteichoic acid (n=24), linked, N-acetyl-D-glucosamine + 0.0018061 Stearoyllipoteichoic acid (n=24), linked, D-alanine substituted + 0.0018061 Stearoyllipoteichoic acid (n=24), linked, glucose substituted + 0.0018061 minor teichoic acid (acetylgalactosamine glucose phosphate, n=30) + 0.001806 teichuronic acid (GlcA + GalNac, 45 repeating unit) + 0.0079397 5,6,7,8-Tetrahydrofolate + 0.0079397 Thiamine diphosphate + 0.18684 L-threonine + 0.054496 L-tryptophan + 0.11104 L-tyrosine + 0.0018061 Undecaprenyl diphosphate + 0.001806 UDP-D-glucuronate + 0.028225 UTP + 0.30772 L-valine + 0.0079397 Zinc → 0.0072242 Peptidoglycan polymer (n-1 subunits) + 41.257 ADP + 0.0079397 apoprotein + Produced biomass + 0.0079397 Cobinamide + 0.0079397 5,6-Dimethylbenzimidazole + 45.354 H2O + 41.2491 phosphate + 0.1849 Diphosphate  (cytosol)